One subsystem of Path2Models BMID000000141845, a genome-scale metabolic model of Chloracidobacterium thermophilum (strain B): 3 reactions and 1 gene.
The model assigns no subsystems; reactions are grouped by the KEGG pathway of their KEGG reaction, so a group may be only a fragment of its pathway. Arrows are two-way because the pipeline did not curate directions.

reaction | equation | compartment | EC | gene rule | PMID
D-Ornithine:oxygen oxidoreductase (deaminating) | NH4(+) + 5-amino-2-oxopentanoic acid zwitterion + hydrogen peroxide ⇌ D-ornithinium(1+) + H2O + dioxygen | intracellular | 1.4.3.3 | Cabther_A1449 | -
D-Arginine:oxygen oxidoreductase (deaminating) | D-argininium(1+) + H2O + dioxygen ⇌ 5-guanidino-2-oxopentanoate + NH4(+) + hydrogen peroxide | intracellular | 1.4.3.3 | Cabther_A1449 | -
D-Ornithine:2-oxoglutarate aminotransferase | D-ornithinium(1+) + a 2-oxocarboxylate ⇌ 5-amino-2-oxopentanoic acid zwitterion + a D-amino acid | intracellular | 2.6.1.21 | Cabther_A1449 | -

Subsystem: D-Arginine and D-ornithine metabolism